model_uvarum (saranicolesousa/S4WC): Transport
Organism: an organism or community that the file does not name
55 reactions and 37 genes.
The model file names no subsystems; reactions are grouped by the subsystem or pathway that their identifiers have in BiGG, VMH, KEGG or MetaCyc, so a group may be only a fragment of its pathway.

reaction | equation | compartment | EC | gene rule | PMID
OOCOAtxm | Octanoyl-CoA (n-C8:0) [peroxisome/glyoxysome] -> Octanoyl-CoA (n-C8:0) [mitochondria] | several | - | - | -
HXCOAtxm | Hexanoyl-CoA (n-C6:0CoA) [peroxisome/glyoxysome] -> Hexanoyl-CoA (n-C6:0CoA) [mitochondria] | several | - | - | -
BTCOAtxm | Butanoyl-CoA [peroxisome/glyoxysome] -> Butanoyl-CoA [mitochondria] | several | - | - | -
DCACOAtxm | Decanoyl-CoA (n-C10:0CoA) [peroxisome/glyoxysome] -> Decanoyl-CoA (n-C10:0CoA) [mitochondria] | several | - | - | -
L asparagine reversible transport via proton symport | L-Asparagine [extracellular space] + H+ [extracellular space] <-> L-Asparagine [cytosol] + H+ [cytosol] | several | - | GMM40400.1 or GMM39367.1 or GMM39368.1 or GMM39375.1 or GMM39522.1 or GMM39523.1 or GMM39817.1 or GMM39819.1 or GMM41903.1 or GMM40398.1 | -
L aspartate reversible transport via proton symport | L-Aspartate [extracellular space] + H+ [extracellular space] <-> L-Aspartate [cytosol] + H+ [cytosol] | several | - | GMM40400.1 or GMM39367.1 or GMM39368.1 or GMM39375.1 or GMM39522.1 or GMM39523.1 or GMM39817.1 or GMM39819.1 or GMM41903.1 | -
Oxaloacetate:phosphate antiporter | Oxaloacetate [cytosol] + Phosphate [cytosol] -> Oxaloacetate [mitochondria] + Phosphate [mitochondria] | several | - | GMM40245.1 | -
Succinate:phosphate antiporter | Phosphate [cytosol] + Succinate [cytosol] -> Phosphate [mitochondria] + Succinate [mitochondria] | several | - | GMM40245.1 | -
Magnesium transport via uniport | Magnesium [cytosol] <-> Magnesium [mitochondria] | several | - | GMM41352.1 | -
Magnesium transport via uniport | Magnesium [cytosol] <-> Magnesium [extracellular space] | several | - | GMM40210.1 or GMM43194.1 | -
ethyl decanoate transport | ethyl decanoate [extracellular space] <-> ethyl decanoate [mitochondria] | several | - | - | -
ethyl butanoate transport | ethyl butanoate [extracellular space] <-> ethyl butanoate [mitochondria] | several | - | - | -
ethyl octanoate transport | ethyl octanoate [extracellular space] <-> ethyl octanoate [mitochondria] | several | - | - | -
ethyl hexanoate transport | ethyl hexanoate [extracellular space] <-> ethyl hexanoate [mitochondria] | several | - | - | -
ethyl propionate transport | ethyl propionate [extracellular space] <-> ethyl propionate [mitochondria] | several | - | - | -
Cytosine transport in via proton symport | Cytosine [extracellular space] + H+ [extracellular space] -> Cytosine [cytosol] + H+ [cytosol] | several | - | FCY2 | -
Cd2+ transport via proton symport | Cadmium [extracellular space] + H+ [extracellular space] <-> Cadmium [cytosol] + H+ [cytosol] | several | - | GMM42948.1 | -
Cadmium transport via proton antiport | Cadmium [cytosol] + H+ [vacuole] -> Cadmium [vacuole] + H+ [cytosol] | several | - | GMM41060.1 | -
Chloride transport via uniport | Chloride [extracellular space] <-> Chloride [cytosol] | several | - | GMM40419.1 or GMM39181.1 | -
L glutamate transport via proton symport  reversible | L-Glutamate [extracellular space] + H+ [extracellular space] <-> L-Glutamate [cytosol] + H+ [cytosol] | several | - | GMM41212.1 | -
Riboflavin transport in via proton symport | Riboflavin [extracellular space] -> Riboflavin [cytosol] | several | - | GMM42791.1 | -
L-cysteine export via proton antiport | L-Cysteine [cytosol] + H+ [extracellular space] -> L-Cysteine [extracellular space] + H+ [cytosol] | several | - | GMM42108.1 | -
malACP_m transport | Malonyl-[acyl-carrier protein] [mitochondria] <-> Malonyl-[acyl-carrier protein] [cytosol] | several | - | - | -
acACP_m transport | Acetyl-ACP [cytosol] <-> Acetyl-ACP [mitochondria] | several | - | - | -
N-ribosylnicotinamide transport via proton symport | H+ [extracellular space] + N-Ribosylnicotinamide [extracellular space] -> H+ [cytosol] + N-Ribosylnicotinamide [cytosol] | several | - | THI7 | -
Methanol transport | Methanol [cytosol] <-> Methanol [extracellular space] | several | - | none (spontaneous) | -
Ferric iron uptake, plasma membrane | Iron (Fe3+) [extracellular space] -> Fe3+ [cytosol] | several | - | GMM42735.1 or GMM39785.1 or GMM39956.1 | -
L histidine reversible transport via proton symport | H+ [extracellular space] + L-Histidine [extracellular space] <-> H+ [cytosol] + L-Histidine [cytosol] | several | - | GMM39367.1 or GMM39368.1 or GMM39375.1 or GMM39522.1 or GMM39523.1 or GMM39817.1 or GMM39819.1 or GMM41903.1 | -
Inositol transport in via proton symport | H+ [extracellular space] + Myo-Inositol [extracellular space] -> H+ [cytosol] + Myo-Inositol [cytosol] | several | - | ITR1 | -
Inosine transport in via proton symport | H+ [extracellular space] + Inosine [extracellular space] -> H+ [cytosol] + Inosine [cytosol] | several | - | - | -
Indoleacetaldehyde transport  extracellular | Indole 3-acetaldehyde [cytosol] <-> Indole 3-acetaldehyde [extracellular space] | several | - | - | -
L isoleucine reversible transport via proton symport | H+ [extracellular space] + L-Isoleucine [extracellular space] <-> H+ [cytosol] + L-Isoleucine [cytosol] | several | - | GMM39367.1 or GMM39368.1 or GMM39375.1 or GMM39522.1 or GMM39523.1 or GMM39817.1 or GMM39819.1 or GMM41903.1 | -
L leucine reversible transport via proton symport | H+ [extracellular space] + L-Leucine [extracellular space] <-> H+ [cytosol] + L-Leucine [cytosol] | several | - | GMM39367.1 or GMM39368.1 or GMM39375.1 or GMM39522.1 or GMM39523.1 or GMM39817.1 or GMM39819.1 or GMM41903.1 | -
L malate reversible transport via proton symport | H+ [extracellular space] + L-Malate [extracellular space] <-> H+ [cytosol] + L-Malate [cytosol] | several | - | - | -
Pyridoxine transport via proton symport | H+ [extracellular space] + Pyridoxine [extracellular space] <-> H+ [cytosol] + Pyridoxine [cytosol] | several | - | TPN1 | -
Fumarate reversible transport via symport | Fumarate [extracellular space] + H+ [extracellular space] <-> Fumarate [cytosol] + H+ [cytosol] | several | - | - | -
Calcium transport via proton antiport | Calcium [cytosol] + H+ [cytosol] <-> Calcium [vacuole] + H+ [vacuole] | several | - | GMM39566.1 | -
Zinc(2+) transport via proton symport | H+ [extracellular space] + Zinc [extracellular space] -> H+ [cytosol] + Zinc [cytosol] | several | - | GMM42932.1 | -
Zinc(2+) transport via proton antiport | H+ [vacuole] + Zinc [cytosol] <-> H+ [cytosol] + Zinc [vacuole] | several | - | GMM41060.1 | -
Zinc(2+) efflux via proton antiport | Zinc [vacuole] -> Zinc [cytosol] | several | - | GMM40286.1 | -
L phenylalanine reversible transport via proton symport | H+ [extracellular space] + L-Phenylalanine [extracellular space] <-> H+ [cytosol] + L-Phenylalanine [cytosol] | several | - | GMM39367.1 or GMM39368.1 or GMM39375.1 or GMM39522.1 or GMM39523.1 or GMM39817.1 or GMM39819.1 or GMM41903.1 | -
Sphinganine transport | Ethanolamine phosphate [endoplasmic reticulum] -> Ethanolamine phosphate [cytosol] | several | - | unknown gene | -
L serine reversible transport via proton symport | H+ [extracellular space] + L-Serine [extracellular space] <-> H+ [cytosol] + L-Serine [cytosol] | several | - | GMM39367.1 or GMM39368.1 or GMM39375.1 or GMM39522.1 or GMM39523.1 or GMM39817.1 or GMM39819.1 or GMM41903.1 | -
Thymidine transport in via proton symport | H+ [extracellular space] + Thymidine [extracellular space] -> H+ [cytosol] + Thymidine [cytosol] | several | - | - | -
L threonine reversible transport via proton symport | H+ [extracellular space] + L-Threonine [extracellular space] <-> H+ [cytosol] + L-Threonine [cytosol] | several | - | GMM39367.1 or GMM39368.1 or GMM39375.1 or GMM39522.1 or GMM39523.1 or GMM39817.1 or GMM39819.1 or GMM41903.1 | -
K+ transport via diffusion | Potassium [extracellular space] <-> Potassium [cytosol] | several | - | GMM39470.1 | -
Spermine transport via proton antiport | H+ [extracellular space] + Spermine [extracellular space] -> H+ [cytosol] + Spermine [cytosol] | several | - | TPO1 | -
L valine reversible transport via proton symport | H+ [extracellular space] + L-Valine [extracellular space] <-> H+ [cytosol] + L-Valine [cytosol] | several | - | GMM40400.1 or GMM39367.1 or GMM39368.1 or GMM39375.1 or GMM39522.1 or GMM39523.1 or GMM39817.1 or GMM39819.1 or GMM41903.1 | -
L tryptophan reversible transport via proton symport | H+ [extracellular space] + L-Tryptophan [extracellular space] <-> H+ [cytosol] + L-Tryptophan [cytosol] | several | - | GMM39367.1 or GMM39368.1 or GMM39375.1 or GMM39522.1 or GMM39523.1 or GMM39817.1 or GMM39819.1 or GMM41903.1 | -
ADPtn | ADP [cytosol] + ADP [nucleus] <-> | several | - | - | -
epistest_SC_c transport | Ergosterol ester [cytosol] -> Ergosterol ester [extracellular space] | several | - | - | -
Sulfate transport in via proton symport | H+ [extracellular space] + Sulfate [extracellular space] -> H+ [cytosol] + Sulfate [cytosol] | several | - | GMM42601.1 or SUL1 | -
L tyrosine reversible transport via proton symport | H+ [extracellular space] + L-Tyrosine [extracellular space] <-> H+ [cytosol] + L-Tyrosine [cytosol] | several | - | GMM39367.1 or GMM39368.1 or GMM39375.1 or GMM39522.1 or GMM39523.1 or GMM39817.1 or GMM39819.1 or GMM41903.1 | -
Copper transport in via proton symport | Copper [extracellular space] + H+ [extracellular space] -> Copper [cytosol] + H+ [cytosol] | several | - | GMM40887.1 | -
Cu2+ transport via ABC system | ATP [cytosol] + Copper [cytosol] + H2O [cytosol] -> ADP [cytosol] + Copper [extracellular space] + 2 H+ [cytosol] + Phosphate [cytosol] | several | - | GMM41596.1 | -

Genes: GMM40400.1, GMM39367.1, GMM39368.1, GMM39375.1, GMM39522.1, GMM39523.1, GMM39817.1, GMM39819.1, GMM41903.1, GMM40398.1, GMM40245.1, GMM41352.1, GMM40210.1, GMM43194.1, FCY2, GMM40887.1, GMM42948.1, GMM40419.1, GMM39181.1, GMM41212.1, GMM42791.1, GMM42108.1, THI7, GMM42735.1, GMM39785.1, GMM39956.1, ITR1, GMM41596.1, TPN1, GMM39566.1, GMM40286.1, GMM41060.1, GMM42932.1, GMM39470.1, TPO1, GMM42601.1, SUL1